Purine synthesis in Staphylococcus aureus M0216
Subsystem of AGORA2 Staphylococcus aureus M0216, a genome-scale metabolic model of Staphylococcus aureus M0216, version 2.01. It holds 11 reactions and 12 genes.

- N6-(1,2-Dicarboxyethyl)-AMP <=> AMP + Fumarate in the cytosol. adenylsuccinate lyase (EC 4.3.2.2), encoded by UGG_RS11150.
- (S)-2-[5-Amino-1-(5-phospho-D-ribosyl)imidazole-4-carboxamido]succinate <=> 5-Amino-1-(5-Phospho-D-ribosyl)imidazole-4-carboxamide + Fumarate in the cytosol. adenylosuccinate lyase (EC 4.3.2.2), encoded by UGG_RS11150.
- 10-Formyltetrahydrofolate + 5-Amino-1-(5-Phospho-D-ribosyl)imidazole-4-carboxamide <=> 5-Formamido-1-(5-phospho-D-ribosyl)imidazole-4-carboxamide + 5,6,7,8-Tetrahydrofolate in the cytosol. Phosphoribosylaminoimidazolecarboxamide Formyltransferase (EC 2.1.2.3), encoded by 1158516.3.535_12.peg.
- Water + IMP <=> 5-Formamido-1-(5-phospho-D-ribosyl)imidazole-4-carboxamide in the cytosol. IMP Cyclohydrolase (EC 2.1.2.3, 3.5.4.10), encoded by 1158516.3.535_12.peg.
- L-glutamine + Water + 5-Phospho-alpha-D-ribose 1-diphosphate => L-glutamate + Diphosphate + 5-Phospho-beta-D-ribosylamine in the cytosol. Glutamine Phosphoribosyldiphosphate Amidotransferase (EC 2.4.2.14), encoded by 1158516.3.532.peg.
- ATP + Glycine + 5-Phospho-beta-D-ribosylamine => ADP + N1-(5-Phospho-D-ribosyl)glycinamide + proton + hydrogenphosphate in the cytosol. phosphoribosylglycinamide synthetase (EC 6.3.4.13), encoded by 1158516.3.536.peg.
- 10-Formyltetrahydrofolate + N1-(5-Phospho-D-ribosyl)glycinamide => N2-Formyl-N1-(5-phospho-D-ribosyl)glycinamide + proton + 5,6,7,8-Tetrahydrofolate in the cytosol. phosphoribosylglycinamide formyltransferase, irreversible (EC 2.1.2.2), encoded by 1158516.3.534_3.peg.
- ATP + N2-Formyl-N1-(5-phospho-D-ribosyl)glycinamide + L-glutamine + Water => ADP + 2-(Formamido)-N1-(5-phospho-D-ribosyl)acetamidine + L-glutamate + proton + hydrogenphosphate in the cytosol. Phosphoribosylformylglycinamidine Synthase (EC 6.3.5.3), encoded by 1158516.3.529_7.peg or 1158516.3.530_6.peg or 1158516.3.531_5.peg.
- ATP + 2-(Formamido)-N1-(5-phospho-D-ribosyl)acetamidine => ADP + 5-amino-1-(5-phospho-D-ribosyl)imidazole + 2 proton + hydrogenphosphate in the cytosol. phosphoribosylaminoimidazole synthase (EC 6.3.3.1), encoded by 1158516.3.533_8.peg.
- 5-amino-1-(5-phospho-D-ribosyl)imidazole + ATP + Bicarbonate => 5-amino-1-(5-phospho-D-ribosyl)imidazole-4-carboxylate + ADP + proton + hydrogenphosphate in the cytosol. Phosphoribosylaminoimidazole carboxylase (EC 4.1.1.21), encoded by 1158516.3.526_22.peg or 1158516.3.527_15.peg.
- 5-amino-1-(5-phospho-D-ribosyl)imidazole-4-carboxylate + L-aspartate + ATP => (S)-2-[5-Amino-1-(5-phospho-D-ribosyl)imidazole-4-carboxamido]succinate + ADP + proton + hydrogenphosphate in the cytosol. phosphoribosylaminoimidazolesuccinocarboxamide synthase (EC 6.3.2.6), encoded by 1158516.3.528_10.peg.

Genes: UGG_RS11150, 1158516.3.535_12.peg, 1158516.3.526_22.peg, 1158516.3.527_15.peg, 1158516.3.534_3.peg, 1158516.3.532.peg, 1158516.3.536.peg, 1158516.3.533_8.peg, 1158516.3.528_10.peg, 1158516.3.529_7.peg, 1158516.3.530_6.peg, 1158516.3.531_5.peg